One subsystem of Bl_obeum_A2162 (cumbof/muODE), a genome-scale metabolic model of an organism or community that the file does not name: 4 reactions and 1 gene.

- PRPP + Adenine → H+ + AMP + PPi in the cytosol. AMP:diphosphate phospho-D-ribosyltransferase (EC 2.4.2.7), encoded by NZ_DS483518_1_177. KEGG R00190; MetaNetX MNXR95482.
- PRPP + Guanine → H+ + PPi + GMP in the cytosol. GMP:diphosphate 5-phospho-alpha-D-ribosyltransferase (EC 2.4.2.7), encoded by NZ_DS483518_1_177. KEGG R01229; MetaNetX MNXR100409.
- PRPP + 5-Amino-4-imidazolecarboxyamide → H+ + PPi + AICAR in the cytosol. 1-(5'-Phosphoribosyl)-5-amino-4-imidazolecarboxamide:pyrophosphate phosphoribosyltransferase (EC 2.4.2.7), encoded by NZ_DS483518_1_177. KEGG R04378; MetaNetX MNXR95483.
- H+ + PPi + AICAR ⇌ PRPP + C04051 in the cytosol. adenine phosphoribosyltransferase (EC 2.4.2.7), encoded by NZ_DS483518_1_177. KEGG R04378; MetaNetX MNXR95483.

Subsystem: (aminomethyl)phosphonate degradation